iCN718 strain model 1400867.3: Nitrogen metabolism
Organism: Acinetobacter baumannii strain 1400867.3
13 reactions and 15 genes.

1. HCO3 equilibration reaction, EC 4.2.1.1
   CO2 + H2O → H+ + Bicarbonate  (cytosol)
   Genes: ABAYE0262 or ABAYE2809

2. Nitrate reductase (Menaquinol-8)
   2 H+ [cytosol] + Menaquinol 8 [cytosol] + Nitrate [cytosol] → H2O [cytosol] + 2 H+ [extracellular space] + Menaquinone 8 [cytosol] + Nitrite [cytosol]
   Genes: ABAYE1546

3. Nitrite Reductase (NADH), EC 1.7.1.15, 1.7.1.4
   5 H+ + 3 NADH + Nitrite → 2 H2O + 3 NAD+ + Ammonium  (cytosol)
   Genes: ABAYE1544

4. Nitrite Reductase (NADPH), EC 1.7.1.4
   5 H+ + 3 NADPH + Nitrite → 2 H2O + 3 NADP+ + Ammonium  (cytosol)
   Genes: ABAYE1544

5. 2-nitropropane dioxygenase, EC 1.13.11.32, 1.13.12.16
   2 2-Nitropropane + O2 ⇌ 2 Acetone + 2 H+ + 2 Nitrite  (cytosol)
   Genes: ABAYE0966 or ABAYE2310

6. L-aspartase, EC 4.3.1.1
   L-Aspartate ⇌ Fumarate + Ammonium  (cytosol)
   Genes: aspA

7. D-Amino acid dehydrogenase, EC 1.4.99.1
   D-Alanine + FAD + H2O ⇌ FADH2 + Ammonium + Pyruvate  (cytosol)
   Genes: ABAYE1567 or ABAYE3774

8. ANDO1
   Anthranilate + NADH + O2 → Catechol + CO2 + NAD+ + Ammonia  (cytosol)
   Genes: ABAYE1896 and ABAYE1897

9. ANDO2
   Anthranilate + NADPH + O2 → Catechol + CO2 + NADP+ + Ammonia  (cytosol)
   Genes: ABAYE1896 and ABAYE1897

10. Glutamate synthase (NADPH), EC 1.4.1.13
   2-Oxoglutarate + L-Glutamine + H+ + NADPH ⇌ 2 L-Glutamate + NADP+  (cytosol)
   Genes: ABAYE0298 and ABAYE0299

11. Glutamate synthase  NADH2, EC 1.4.1.14
   2-Oxoglutarate + L-Glutamine + H+ + NADH ⇌ 2 L-Glutamate + NAD+  (cytosol)
   Genes: ABAYE0298 and ABAYE0299

12. Glutamate dehydrogenase (NAD), EC 1.4.1.2, 1.4.1.3, 1.4.1.4
   L-Glutamate + H2O + NAD+ ⇌ 2-Oxoglutarate + 2 H+ + NADH + Ammonia  (cytosol)
   Genes: ABAYE0351 or ABAYE2764

13. Glutamate dehydrogenase (NADP), EC 1.4.1.13, 1.4.1.3, 1.4.1.4
   L-Glutamate + H2O + NADP+ ⇌ 2-Oxoglutarate + H+ + NADPH + Ammonium  (cytosol)
   Genes: ABAYE0351 or ABAYE2764